One subsystem of blankName (saezlab/metabo-usecases), a genome-scale metabolic model of an organism or community that the file does not name: 32 reactions and 15 genes.

- H+ + malonyl-CoA + oleoyl-CoA → 3-oxo-11-cis-eicosenoyl-CoA + CO2 + CoA in the cytosol. MAR02305 (EC 2.3.1.199), encoded by Elovl1 or Elovl2 or Elovl3 or Elovl4 or Elovl5 or Elovl6 or Elovl7. PMID 10970790.
- 3-oxo-11-cis-eicosenoyl-CoA + H+ + NADPH → 3(S)-hydroxy-11-cis-eicosenoyl-CoA + NADP+ in the cytosol. MAR02307 (EC 1.1.1.330), encoded by Hsd17b12. PMID 10970790.
- 3(S)-hydroxy-11-cis-eicosenoyl-CoA → H2O + trans,cis-2,11-eicosadienoyl-CoA in the cytosol. MAR02309 (EC 4.2.1.134), encoded by Hacd1 or Hacd2 or Hacd3 or Hacd4 or Higd2a. PMID 10970790.
- H+ + NADPH + trans,cis-2,11-eicosadienoyl-CoA → (11Z)-eicosenoyl-CoA + NADP+ in the cytosol. MAR02311 (EC 1.3.1.93), encoded by Tecr or Tecrl. PMID 10970790.
- (11Z)-eicosenoyl-CoA + H+ + malonyl-CoA → 3-oxo-13cis-docosenoyl-CoA + CO2 + CoA in the cytosol. MAR02315 (EC 2.3.1.199), encoded by Elovl1 or Elovl2 or Elovl3 or Elovl4 or Elovl5 or Elovl6 or Elovl7. PMID 10970790.
- 3-oxo-13cis-docosenoyl-CoA + H+ + NADPH → 3(S)-hydroxy-13-cis-docosenoyl-CoA + NADP+ in the cytosol. MAR02317 (EC 1.1.1.330), encoded by Hsd17b12. PMID 10970790.
- 3(S)-hydroxy-13-cis-docosenoyl-CoA → H2O + trans,cis-2,13-docosadienoyl-CoA in the cytosol. MAR02319 (EC 4.2.1.134), encoded by Hacd1 or Hacd2 or Hacd3 or Hacd4 or Higd2a. PMID 10970790.
- H+ + NADPH + trans,cis-2,13-docosadienoyl-CoA → (13Z)-docosenoyl-CoA + NADP+ in the cytosol. MAR02321 (EC 1.3.1.93), encoded by Tecr or Tecrl. PMID 10970790.
- (13Z)-docosenoyl-CoA + H+ + malonyl-CoA → 3-oxo-cis-15-tetracosaenoyl-CoA + CO2 + CoA in the cytosol. MAR02324 (EC 2.3.1.199), encoded by Elovl1 or Elovl2 or Elovl3 or Elovl4 or Elovl5 or Elovl6 or Elovl7. PMID 10970790.
- 3-oxo-cis-15-tetracosaenoyl-CoA + H+ + NADPH → 3(S)-hydroxy-cis-15-tetracosaenoyl-CoA + NADP+ in the cytosol. MAR02326 (EC 1.1.1.330), encoded by Hsd17b12. PMID 10970790.
- 3(S)-hydroxy-cis-15-tetracosaenoyl-CoA → H2O + trans,cis-2,15-tetracosadienoyl-CoA in the cytosol. MAR02328 (EC 4.2.1.134), encoded by Hacd1 or Hacd2 or Hacd3 or Hacd4 or Higd2a. PMID 10970790.
- H+ + NADPH + trans,cis-2,15-tetracosadienoyl-CoA → (15Z)-tetracosenoyl-CoA + NADP+ in the cytosol. MAR02330 (EC 1.3.1.93), encoded by Tecr or Tecrl. PMID 10970790.
- (15Z)-tetracosenoyl-CoA + H+ + malonyl-CoA → 3-oxo-hexacosenoyl-CoA + CO2 + CoA in the cytosol. MAR02332 (EC 2.3.1.199), encoded by Elovl1 or Elovl2 or Elovl3 or Elovl4 or Elovl5 or Elovl6 or Elovl7. PMID 10970790.
- 3-oxo-hexacosenoyl-CoA + H+ + NADPH → 3(S)-hydroxy-hexacosenoyl-CoA + NADP+ in the cytosol. MAR02334 (EC 1.1.1.330), encoded by Hsd17b12. PMID 10970790.
- 3(S)-hydroxy-hexacosenoyl-CoA → H2O + trans,cis-2,17-hexacosadienoyl-CoA in the cytosol. MAR02336 (EC 4.2.1.134), encoded by Hacd1 or Hacd2 or Hacd3 or Hacd4 or Higd2a. PMID 10970790.
- H+ + NADPH + trans,cis-2,17-hexacosadienoyl-CoA → hexacosenoyl-CoA + NADP+ in the cytosol. MAR02338 (EC 1.3.1.93), encoded by Tecr or Tecrl. PMID 10970790.
- cis-vaccenoyl-CoA + H+ + malonyl-CoA → 3-oxo-13-cis-eicosenoyl-CoA + CO2 + CoA in the cytosol. MAR02342 (EC 2.3.1.199), encoded by Elovl1 or Elovl2 or Elovl3 or Elovl4 or Elovl5 or Elovl6 or Elovl7. PMID 10970790.
- 3-oxo-13-cis-eicosenoyl-CoA + H+ + NADPH → 3(S)-hydroxy-13-cis-eicosenoyl-CoA + NADP+ in the cytosol. MAR02343 (EC 1.1.1.330), encoded by Hsd17b12. PMID 10970790.
- 3(S)-hydroxy-13-cis-eicosenoyl-CoA → H2O + trans,cis-2,13-eicosadienoyl-CoA in the cytosol. MAR02344 (EC 4.2.1.134), encoded by Hacd1 or Hacd2 or Hacd3 or Hacd4 or Higd2a. PMID 10970790.
- H+ + NADPH + trans,cis-2,13-eicosadienoyl-CoA → (13Z)-eicosenoyl-CoA + NADP+ in the cytosol. MAR02345 (EC 1.3.1.93), encoded by Tecr or Tecrl. PMID 10970790.
- (7Z)-octadecenoyl-CoA + H+ + malonyl-CoA → 3-oxo-9-cis-eicosenoyl-CoA + CO2 + CoA in the cytosol. MAR02347 (EC 2.3.1.199), encoded by Elovl1 or Elovl2 or Elovl3 or Elovl4 or Elovl5 or Elovl6 or Elovl7. PMID 10970790.
- 3-oxo-9-cis-eicosenoyl-CoA + H+ + NADPH → 3(S)-hydroxy-9-cis-eicosenoyl-CoA + NADP+ in the cytosol. MAR02348 (EC 1.1.1.330), encoded by Hsd17b12. PMID 10970790.
- 3(S)-hydroxy-9-cis-eicosenoyl-CoA → H2O + trans,cis-2,9-eicosadienoyl-CoA in the cytosol. MAR02349 (EC 4.2.1.134), encoded by Hacd1 or Hacd2 or Hacd3 or Hacd4 or Higd2a. PMID 10970790.
- H+ + NADPH + trans,cis-2,9-eicosadienoyl-CoA → 9-eicosenoyl-CoA + NADP+ in the cytosol. MAR02350 (EC 1.3.1.93), encoded by Tecr or Tecrl. PMID 10970790.
- 9-eicosenoyl-CoA + H+ + malonyl-CoA → 3-oxo-11cis-docosenoyl-CoA + CO2 + CoA in the cytosol. MAR02353 (EC 2.3.1.199), encoded by Elovl1 or Elovl2 or Elovl3 or Elovl4 or Elovl5 or Elovl6 or Elovl7. PMID 10970790.
- 3-oxo-11cis-docosenoyl-CoA + H+ + NADPH → 3(S)-hydroxy-11-cis-docosenoyl-CoA + NADP+ in the cytosol. MAR02354 (EC 1.1.1.330), encoded by Hsd17b12. PMID 10970790.
- 3(S)-hydroxy-11-cis-docosenoyl-CoA → H2O + trans,cis-2,11-docosadienoyl-CoA in the cytosol. MAR02355 (EC 4.2.1.134), encoded by Hacd1 or Hacd2 or Hacd3 or Hacd4 or Higd2a. PMID 10970790.
- H+ + NADPH + trans,cis-2,11-docosadienoyl-CoA → (11Z)-docosenoyl-CoA + NADP+ in the cytosol. MAR02356 (EC 1.3.1.93), encoded by Tecr or Tecrl. PMID 10970790.
- (6Z,9Z)-octadecadienoyl-CoA + H+ + malonyl-CoA → 3-oxo-eicosadienoyl-CoA + CO2 + CoA in the cytosol. MAR02361 (EC 2.3.1.199), encoded by Elovl1 or Elovl2 or Elovl3 or Elovl4 or Elovl5 or Elovl6 or Elovl7. PMID 10970790.
- 3-oxo-eicosadienoyl-CoA + H+ + NADPH → 3(S)-hydroxy-3-oxo-eicosadienoyl-CoA + NADP+ in the cytosol. MAR02362 (EC 1.1.1.330), encoded by Hsd17b12. PMID 10970790.
- 3(S)-hydroxy-3-oxo-eicosadienoyl-CoA → H2O + trans,cis-2,8,11-eicosatrienoyl-CoA in the cytosol. MAR02363 (EC 4.2.1.134), encoded by Hacd1 or Hacd2 or Hacd3 or Hacd4 or Higd2a. PMID 10970790.
- H+ + NADPH + trans,cis-2,8,11-eicosatrienoyl-CoA → (8Z,11Z)-eicosadienoyl-CoA + NADP+ in the cytosol. MAR02364 (EC 1.3.1.93), encoded by Tecr or Tecrl. PMID 10970790.

Genes: Elovl1, Elovl2, Elovl3, Elovl4, Elovl5, Elovl6, Elovl7, Hsd17b12, Hacd1, Hacd2, Hacd3, Hacd4, Higd2a, Tecr, Tecrl

Subsystem: Fatty acid biosynthesis (unsaturated)